One subsystem of AGORA 1.03 Bifidobacterium adolescentis ATCC 15703, a genome-scale metabolic model of Bifidobacterium adolescentis ATCC 15703: 49 reactions and 17 genes.

1. Adenylate Kinase, EC 2.7.4.3
   AMP + ATP <=> 2 ADP  (cytosol)
   Genes: 367928.17.peg.370

2. adenylate kinase (Inorganic triphosphate), EC 2.7.4.3
   AMP + triphosphate(5-) <=> ADP + Diphosphate  (cytosol)
   Genes: 367928.17.peg.370

3. Adentylate Kinase (GTP), EC 2.7.4.10, 2.7.4.4
   AMP + GTP <=> ADP + GDP  (cytosol)
   Genes: 367928.17.peg.370

4. Adenylate Cyclase, EC 4.6.1.1
   ATP => 3,5-cyclic AMP(1-) + Diphosphate  (cytosol)
   Genes: 367928.17.peg.41

5. ADPribose Diphosphatase, EC 3.6.1.13
   ADPribose + Water => AMP + 2 proton + alpha-D-Ribose 5-phosphate  (cytosol)
   Genes: 367928.17.peg.729

6. Adenylosuccinate Synthase, EC 6.3.4.4
   L-aspartate(1-) + GTP + IMP => N6-(1,2-Dicarboxyethyl)-AMP + GDP + 2 proton + hydrogenphosphate  (cytosol)
   Genes: 367928.6.peg.60

7. 3, 5-Bisphosphate Nucleotidase, EC 3.1.3.7, 3.1.3.97
   Water + adenosine 3,5-bismonophosphate(4-) => AMP + hydrogenphosphate  (cytosol)

8. ATPcytidine 5-Phosphotransferase, EC 2.7.1.213, 2.7.1.48
   ATP + Cytidine => ADP + CMP + proton  (cytosol)
   Genes: 367928.17.peg.661

9. cytidine kinase (GTP), EC 2.7.1.213, 2.7.1.48
   Cytidine + GTP => CMP + GDP + proton  (cytosol)
   Genes: 367928.17.peg.661

10. Deoxyguanylate Kinase (dGMP:ATP), EC 2.7.4.12, 2.7.4.13, 2.7.4.8
   ATP + dGMP <=> ADP + dGDP  (cytosol)
   Genes: 367928.17.peg.580

11. adenylate kinase (dGTP)
   AMP + dGTP <=> ADP + dGDP  (cytosol)
   Genes: 367928.17.peg.370

12. Nucleoside-Diphosphate Kinase (ATP:dGDP), EC 2.7.4.6
   ATP + dGDP <=> ADP + dGTP  (cytosol)

13. IMP Dehydrogenase, EC 1.1.1.205
   Water + IMP + Nicotinamide adenine dinucleotide => proton + Nicotinamide adenine dinucleotide - reduced + Xanthosine 5-phosphate  (cytosol)
   Genes: 367928.6.peg.482 or 367928.6.peg.844

14. GMP Synthase, EC 6.3.5.2
   ATP + L-glutamine + Water + Xanthosine 5-phosphate => AMP + L-glutamate(1-) + GMP + 2 proton + Diphosphate  (cytosol)
   Genes: 367928.6.peg.231 or 367928.17.peg.734

15. Guanylate Kinase (GMP:ATP), EC 2.7.4.8
   ATP + GMP <=> ADP + GDP  (cytosol)
   Genes: 367928.17.peg.580

16. guanylate kinase (GMPdATP), EC 2.7.4.8
   dATP + GMP <=> dADP + GDP  (cytosol)
   Genes: 367928.17.peg.580

17. adenylate kinase (dATP)
   AMP + dATP <=> ADP + dADP  (cytosol)
   Genes: 367928.17.peg.370

18. Nucleoside-Diphosphate Kinase (ATP:dADP), EC 2.7.4.6
   ATP + dADP <=> ADP + dATP  (cytosol)

19. ATP:AMP Phosphotransferase Ec:2.7.4.11
   ATP + dAMP(2-) <=> ADP + dADP  (cytosol)
   Genes: 367928.17.peg.370

20. 5-Nucleotidase (GMP), EC 3.1.3.5
   GMP + Water => Guanosine + hydrogenphosphate  (cytosol)

21. Guanosine ribohydrolase, EC 3.2.2.1, 3.2.2.8
   Guanosine + Water => Guanine + D-ribose  (cytosol)
   Genes: 367928.17.peg.1592 or 367928.17.peg.1244

22. 5-Nucleotidase (XMP), EC 3.1.3.5
   Water + Xanthosine 5-phosphate => hydrogenphosphate + xanthosine  (cytosol)

23. Xanthosine hydrolase, EC 3.2.2.1
   Water + xanthosine => D-ribose + Xanthine  (cytosol)
   Genes: 367928.17.peg.1592 or 367928.17.peg.1244

24. Inosine hydrolase, EC 3.2.2.1, 3.2.2.2, 3.2.2.8
   Water + Inosine => Hypoxanthine + D-ribose  (cytosol)
   Genes: 367928.17.peg.1592 or 367928.17.peg.1244

25. Nucleoside-Diphosphate Kinase (ATP:GDP), EC 2.7.4.6
   ATP + GDP <=> ADP + GTP  (cytosol)

26. Nucleoside-Diphosphate Kinase (ATP:UDP), EC 2.7.4.6
   ATP + UDP <=> ADP + UTP  (cytosol)

27. CTP Synthase (NH3), EC 6.3.4.2
   ATP + Ammonium + UTP => ADP + CTP + 2 proton + hydrogenphosphate  (cytosol)
   Genes: 367928.17.peg.761

28. adenylate kinase (CTP)
   AMP + CTP <=> ADP + CDP  (cytosol)
   Genes: 367928.17.peg.370

29. Nucleoside-Diphosphate Kinase (ATP:CDP), EC 2.7.4.6
   ATP + CDP <=> ADP + CTP  (cytosol)

30. ribonucleoside-triphosphate reductase (CTP), EC 1.17.4.2
   CTP + Reduced thioredoxin => dCTP + Water + Oxidized thioredoxin  (cytosol)
   Genes: 367928.17.peg.1313

31. adenylate kinase (dCTP)
   AMP + dCTP <=> ADP + dCDP  (cytosol)
   Genes: 367928.17.peg.370

32. Nucleoside-Diphosphate Kinase (ATP:dCDP), EC 2.7.4.6
   ATP + dCDP <=> ADP + dCTP  (cytosol)

33. UTPcytidine 5-phosphotransferase
   Cytidine + UTP => CMP + proton + UDP  (cytosol)
   Genes: 367928.17.peg.661

34. ribonucleoside-triphosphate reductase (UTP), EC 1.17.4.2
   Reduced thioredoxin + UTP => dUTP + Water + Oxidized thioredoxin  (cytosol)
   Genes: 367928.17.peg.1313

35. adenylate kinase (dUTP)
   AMP + dUTP <=> ADP + dUDP  (cytosol)
   Genes: 367928.17.peg.370

36. Nucleoside-Diphosphate Kinase (ATP:dUDP), EC 2.7.4.6
   ATP + dUDP <=> ADP + dUTP  (cytosol)

37. ATP:dUMP Phosphotransferase
   ATP + dUMP <=> ADP + dUDP  (cytosol)
   Genes: 367928.17.peg.841

38. Uridine triphosphate:AMP phosphotransferase
   AMP + UTP <=> ADP + UDP  (cytosol)
   Genes: 367928.17.peg.370

39. Nucleoside-Diphosphate Kinase (ATP:IDP), EC 2.7.4.6
   ATP + IDP(3-) <=> ADP + ITP(3-)  (cytosol)

40. 5-Nucleotidase (dAMP), EC 3.1.3.5, 3.1.3.89
   dAMP(2-) + Water => 2-deoxyadenosine + hydrogenphosphate  (cytosol)

41. 5-Nucleotidase (AMP), EC 3.1.3.5
   AMP + Water => Adenosine + hydrogenphosphate  (cytosol)

42. 5-Nucleotidase (dGMP), EC 3.1.3.5, 3.1.3.89
   dGMP + Water => Deoxyguanosine + hydrogenphosphate  (cytosol)

43. ribonucleoside-triphosphate reductase (ATP), EC 1.17.4.2
   ATP + Reduced thioredoxin => dATP + Water + Oxidized thioredoxin  (cytosol)
   Genes: 367928.17.peg.1313

44. ribonucleoside-triphosphate reductase (GTP), EC 1.17.4.2
   GTP + Reduced thioredoxin => dGTP + Water + Oxidized thioredoxin  (cytosol)
   Genes: 367928.17.peg.1313

45. Thymidylate Synthase, EC 2.1.1.45
   dUMP + 5,10-Methylenetetrahydrofolate => 7,8-Dihydrofolate + dTMP  (cytosol)
   Genes: 367928.17.peg.416

46. DTMP Kinase, EC 2.7.4.12, 2.7.4.13, 2.7.4.9
   ATP + dTMP => ADP + dTDP  (cytosol)
   Genes: 367928.17.peg.178

47. adenylate kinase (dTTP)
   AMP + dTTP <=> ADP + dTDP  (cytosol)
   Genes: 367928.17.peg.370

48. Nucleoside-Diphosphate Kinase (ATP:dTDP), EC 2.7.4.6
   ATP + dTDP <=> ADP + dTTP  (cytosol)

49. UMP Kinase, EC 2.7.4.14, 2.7.4.22, 2.7.4.4
   ATP + UMP <=> ADP + UDP  (cytosol)
   Genes: 367928.17.peg.841

Subsystem: Nucleotide interconversion